727.972 (emmamglass/PATHGENN): Cysteine and methionine metabolism
Organism: Haemophilus influenzae
24 reactions and 25 genes.
The model file names no subsystems; reactions are grouped by the subsystem or pathway that their identifiers have in BiGG, VMH, KEGG or MetaCyc, so a group may be only a fragment of its pathway.
Gene identifiers with a prefix, such as hie:R2846_0293, appear to be sequence matches in KEGG and can belong to other species.

reaction | equation | compartment | EC | gene rule | PMID
rxn00426_c: L-Serine hydro-lyase (deaminating) | L-Serine ⇌ Dehydroalanine + H2O | cytosol | 4.3.1.17 | hie:R2846_0293 | -
rxn33981_c: Homoserine O-Succinyltransferase | Succinyl-CoA + L-Homoserine → O-Succinyl-L-homoserine + CoA | cytosol | 2.3.1.46 | hip:CGSHiEE_04070 | -
rxn27994_c: METBALT-RXN | H2O + O-Succinyl-L-homoserine → NH3 + Succinate + H+ + 2-Oxobutyrate | cytosol | 2.5.1.48, 4.3.1.- | hia:H733_0649 | -
rxn28045_c: O-Succinylhomoserine (Thiol)-Lyase | L-Cysteine + O-Succinyl-L-homoserine → Succinate + H+ + (2R)-2-azaniumyl-4-{[(2R)-2-azaniumyl-2-carboxylatoethyl]sulfanyl}butanoate | cytosol | 2.5.1.48, 4.2.99.9 | hia:H733_0649 | -
rxn30634_c: Beta-cystathionase | (2R)-2-azaniumyl-4-{[(2R)-2-azaniumyl-2-carboxylatoethyl]sulfanyl}butanoate + H2O → NH3 + Pyruvate + Homocysteine | cytosol | 4.4.1.8 | hic:NTHIC486_01685 or hil:HICON_13450 | -
rxn01735_c: L-Cystine L-Cysteine-Lyase (Deaminating) | L-Cystine + H2O ⇌ Thiocysteine + NH3 + Pyruvate | cytosol | 4.4.1.1, 4.4.1.8 | hic:NTHIC486_01685 or hil:HICON_13450 | -
rxn02229_c: 3-Mercaptopyruvate:cyanide sulfurtransferase | Sulfite + Mercaptopyruvate ⇌ Pyruvate + H2S2O3 | cytosol | 2.8.1.2 | frf:LO80_06760 | -
rxn35284_c: 5-Methyltetrahydropteroyltriglutamate---Homocysteine S-Methyltransferase | Homocysteine + 5-Methyltetrahydropteroyltri-L-glutamate → L-Methionine + Tetrahydropteroyltri-L-glutamate | cytosol | 2.1.1.14 | hic:NTHIC486_00959 or hip:CGSHiEE_03520 | -
rxn30731_c: L-Methionine methanethiol-lyase (deaminating) | H2O + L-Methionine → MTTL + NH3 + 2-Oxobutyrate | cytosol | 4.4.1.11 | cbi:CLJ_B0032 | -
rxn35345_c: 5-Methyltetrahydrofolate:L-homocysteine S-methyltransferase | Homocysteine + 5-Methyltetrahydrofolate ⇌ L-Methionine + Tetrahydrofolate | cytosol | 2.1.1.13 | daa:AKL17_2636 | -
rxn28979_c: Methionine Adenosyltransferase | H2O + ATP + L-Methionine → Phosphate + PPi + S-Adenosyl-L-methionine + H+ | cytosol | 2.5.1.6 | hiu:HIB_13290 | -
rxn35283_c: DNA (cytosine-5-)-methyltransferase | DNA cytosine + S-Adenosyl-L-methionine ⇌ S-Adenosyl-homocysteine + DNA 5-methylcytosine + H+ | cytosol | 2.1.1.37 | gle:CJD39_08640 or plh:VT85_23895 or haeg:NCTC8502_01553 or echg:FY206_05140 or sgq:SGLAD_v1c04160 or mbh:MMB_0688 | -
rxn00143_c: S-Adenosyl-L-homocysteine homocysteinylribohydrolase | H2O + S-Adenosyl-homocysteine ⇌ S-Ribosylhomocysteine + Adenine | cytosol | 3.2.2.9 | hil:HICON_00810 | -
rxn30734_c: 5'-methylthioadenosine nucleosidase | 5-Methylthioadenosine + H2O ⇌ 5-Methylthio-D-ribose + Adenine | cytosol | 3.2.2.16, 3.2.2.9 | hil:HICON_00810 | -
rxn14169_c: S-(5-deoxy-D-ribos-5-yl)-L-homocysteine homocysteine-lyase[(4S)-4,5-dihydroxypentan-2,3-dione-forming] | S-Ribosylhomocysteine → N-(3-Oxododecanoyl)homoserine lactone + Homocysteine | cytosol | 4.4.1.21 | hip:CGSHiEE_00530 | -
rxn01303_c: Acetyl-CoA:L-homoserine O-acetyltransferase | Acetyl-CoA + L-Homoserine → O-Acetyl-L-homoserine + CoA | cytosol | 2.3.1.31 | hip:CGSHiEE_04070 | -
rxn33298_c: O-Acetyl-L-Homoserine Succinate-Lyase (Adding Cysteine) | L-Cysteine + O-Acetyl-L-homoserine → Acetate + H+ + Cystathionine | cytosol | 2.5.1.48 | hia:H733_0649 | -
rxn27109_c: Serine Acetyltransferase | Acetyl-CoA + L-Serine ⇌ CoA + O-Acetyl-L-serine | cytosol | 2.3.1.30 | hin:HI0606 | -
rxn32343_c: Cysteine Synthase | H2S + O-Acetyl-L-serine → Acetate + L-Cysteine | cytosol | 2.5.1.47, 2.5.1.65 | hit:NTHI1269 or thap:FNC98_15825 or pfla:Pflav_073950 | -
rxn34671_c: CGT | Mercaptopyruvate + L-Glutamate ⇌ 2-Oxoglutarate + L-Cysteine | cytosol | 2.6.1.1, 2.6.1.3 | hiu:HIB_17970 | -
rxn33740_c: L-Cysteate:2-oxoglutarate aminotransferase | L-Cysteate + 2-Oxoglutarate ⇌ 3-Sulfopyruvate + L-Glutamate | cytosol | 2.6.1.1 | hiu:HIB_17970 | -
rxn33295_c: 3-Sulfino-L-Alanine:2-Oxoglutarate Aminotransferase | 3-Sulfinoalanine + 2-Oxoglutarate ⇌ 3-Sulfinopyruvate + L-Glutamate | cytosol | 2.6.1.1 | hiu:HIB_17970 | -
rxn04934_c: (R)-2-hydroxyacid:NAD+ oxidoreductase | (2R)-3-Sulfolactate + NAD ⇌ NADH + H+ + 3-Sulfopyruvate | cytosol | 1.1.1.272, 1.1.1.337 | hiu:HIB_13680 | -
rxn33352_c: L-Cysteine Hydrogen-Sulfide-Lyase (Deaminating; Pyruvate-Forming) | H2O + L-Cysteine → NH3 + Pyruvate + H+ + H2S | cytosol | 4.1.99.1, 4.4.1.1, 4.4.1.28 | hic:NTHIC486_01685 or hil:HICON_13450 | -

Genes: hie:R2846_0293, hip:CGSHiEE_04070, gle:CJD39_08640, plh:VT85_23895, haeg:NCTC8502_01553, echg:FY206_05140, sgq:SGLAD_v1c04160, mbh:MMB_0688, hic:NTHIC486_00959, hip:CGSHiEE_03520, hiu:HIB_17970, hit:NTHI1269, thap:FNC98_15825, pfla:Pflav_073950, cbi:CLJ_B0032, hic:NTHIC486_01685, hil:HICON_13450, frf:LO80_06760, hin:HI0606, daa:AKL17_2636, hip:CGSHiEE_00530, hil:HICON_00810, hiu:HIB_13290, hia:H733_0649, hiu:HIB_13680